AGORA 1.03 Clostridium bolteae ATCC BAA-613: Alanine and aspartate metabolism
Organism: Clostridium bolteae ATCC BAA-613
9 reactions and 25 genes.

reaction | equation | compartment | EC | gene rule | PMID
Alanine Racemase | L-alanine <=> D-alanine | cytosol | 5.1.1.1 | 411902.9.peg.1363 or 411902.9.peg.3615 or 411902.9.peg.5084 or 411902.9.peg.5372 | -
D-alanine--D-alanine ligase (EC 6.3.2.4) | 2 D-alanine + ATP => ADP + D-Alanyl-D-alanine + proton + hydrogenphosphate | cytosol | - | 411902.9.peg.2218 | -
Argininosuccinate Lyase | N(omega)-(L-Arginino)succinate <=> L-argininium(1+) + Fumarate | cytosol | 4.3.2.1 | 411902.9.peg.1095 or 411902.9.peg.1223 or 411902.9.peg.3629 | -
argininosuccinate synthase, reversible | L-aspartate(1-) + ATP + L-citrulline <=> AMP + N(omega)-(L-Arginino)succinate + proton + Diphosphate | cytosol | - | 411902.9.peg.1234 | -
Asparagine Synthase (Glutamine-Hydrolysing) | L-aspartate(1-) + ATP + L-glutamine + Water => AMP + L-asparagine + L-glutamate(1-) + proton + Diphosphate | cytosol | 6.3.5.4 | 411902.9.peg.630 | -
L-Asparagine Amidohydrolase / Cyanoamino Acid Metabolism / Nitrogen Metabolism Ec:3.5.1.1 Ec:3.5.1.38 | L-asparagine + Water => L-aspartate(1-) + Ammonium | cytosol | - | 411902.9.peg.3265 or 411902.9.peg.4468 | -
asparagine synthetase | L-aspartate(1-) + ATP + Ammonium => AMP + L-asparagine + proton + Diphosphate | cytosol | 6.3.1.1, 6.3.5.4 | 411902.9.peg.2898 | -
L-aspartase | L-aspartate(1-) => Fumarate + Ammonium | cytosol | 4.3.1.1 | 411902.9.peg.1344 or 411902.9.peg.2181 or 411902.9.peg.5264 | -
Aspartate Transaminase | 2-Oxoglutarate + L-aspartate(1-) <=> L-glutamate(1-) + Oxaloacetate | cytosol | 2.6.1.1 | 411902.9.peg.1016 or 411902.9.peg.1017 or 411902.9.peg.1560 or 411902.9.peg.1585 or 411902.9.peg.2355 or 411902.9.peg.2418 or 411902.9.peg.4521 or 411902.9.peg.5391 or 411902.9.peg.653 | -